Retinol metabolism in Homo sapiens
Subsystem of blankName (saracardoso/Metabolic_Models), a genome-scale metabolic model of Homo sapiens. It holds 63 reactions and 99 genes.

- NADP+ + retinol -> H+ + NADPH + retinal in the endoplasmic reticulum. MAR06632 (EC 1.1.1.300), encoded by RDH11 or DHRS9 or RDH8 or RDH10 or RDH12 or DHRS3. KEGG R08379; MetaNetX MNXR103440. Closed in the default model.
- H2O + NAD+ + retinal -> 2 H+ + NADH + retinoate in the endoplasmic reticulum. MAR06647 (EC 1.2.1.36), encoded by ALDH1A2 or ALDH1A1. Rhea 16178, 16177; KEGG R02123; MetaNetX MNXR103412. Closed in the default model.
- H+ + NADPH + O2 + retinoate -> 18-hydroxy-all-trans-retinoate + H2O + NADP+ in the endoplasmic reticulum. MAR06658 (EC 1.14.14.1), encoded by CYP3A43 or CYP2D6 or CYP3A5 or CYP2C18 or CYP2E1 or CYP2J2 or CYP19A1 or CYP1B1 or CYP2C9 or CYP2C8 or CYP1A1 or CYP1A2 or CYP4B1 or CYP2U1 or CYP3A4 or CYP3A7 or CYP2C19 or CYP2S1 or CYP4F11 or CYP4Z1 or CYP4F12 or CYP4X1 or CYP4F8 or CYP2B6 or CYP2F1 or CYP2A13 or CYP2A7 or CYP2A6. PMID 12091498, 10823918. KEGG R08390; MetaNetX MNXR103585.
- 9-cis-retinoate <-> retinoate in the endoplasmic reticulum. MAR06660, no gene assigned. PMID 9647871. MetaNetX MNXR103714.
- H+ + NADPH + O2 + retinoate -> 4-hydroxy-all-trans-retinoate + H2O + NADP+ in the endoplasmic reticulum. MAR06701 (EC 1.14.-.-), encoded by CYP26A1. KEGG R08392.
- 4-hydroxy-all-trans-retinoate + H+ + NADPH + O2 -> 4-oxo-all-trans-retinoate + 2 H2O + NADP+ in the endoplasmic reticulum. MAR06703 (EC 1.14.-.-), encoded by CYP26B1.
- retinoate + UDP-glucuronate -> retinoyl-glucuronide + UDP in the endoplasmic reticulum. MAR08713 (EC 2.4.1.17), encoded by UGT1A1 or UGT1A8 or UGT1A10. KEGG R02902; MetaNetX MNXR105100.
- H+ + NADPH + O2 + retinal -> 4-OH-retinal + H2O + NADP+ in the endoplasmic reticulum. MAR06649 (EC 1.14.14.1), encoded by CYP1A2. PMID 9647871. MetaNetX MNXR103570.
- retinal -> 9-cis-retinal in the endoplasmic reticulum. MAR06650, encoded by RBP2 or RBP1. PMID 9647871. MetaNetX MNXR103423.
- 9-cis-retinal + H2O + NAD+ -> 9-cis-retinoate + 2 H+ + NADH in the endoplasmic reticulum. MAR06652 (EC 1.2.1.36), encoded by ALDH1A2 or ALDH1A1. PMID 11007799, 11279029, 10559215. Rhea 42087, 42084; MetaNetX MNXR103565. Closed in the default model.
- 9-cis-retinoate + NADPH + O2 -> 4-oxo-9-cis-retinoate + H+ + H2O + NADP+ in the endoplasmic reticulum. MAR06665 (EC 1.14.-.-), encoded by CYP26B1. PMID 12091498, 10823918. MetaNetX MNXR103583.
- 4-oxo-9-cis-retinoate + UDP-glucuronate -> 4-oxo-9-cis-retinoyl-beta-glucuronide + UDP in the endoplasmic reticulum. MAR06669 (EC 2.4.1.17), encoded by UGT2B10 or UGT2A3 or UGT2B28 or UGT3A1 or UGT2B4 or UGT1A6 or UGT3A2 or UGT2B7 or UGT2A1 or UGT2B15 or UGT2B17 or UGT2B11 or UGT1A5 or UGT1A9 or UGT1A1 or UGT1A8 or UGT1A10 or UGT1A3 or UGT1A7 or UGT1A4. PMID 8295481. MetaNetX MNXR103628.
- 9-cis-retinal + H+ + NADPH + O2 -> 4-OH-9-cis-retinal + H2O + NADP+ in the endoplasmic reticulum. MAR06654 (EC 1.14.14.1), encoded by CYP1A2. PMID 9647871. MetaNetX MNXR103568.
- 4-OH-9-cis-retinal + H+ + NADPH + O2 -> 4-oxo-9-cis-retinal + 2 H2O + NADP+ in the endoplasmic reticulum. MAR06656 (EC 1.14.14.1), encoded by CYP1A2.
- 13-cis-retinal <-> retinal in the endoplasmic reticulum. MAR06673, no gene assigned. PMID 9647871. MetaNetX MNXR103713.
- NAD+ + retinol -> H+ + NADH + retinal in the endoplasmic reticulum. MAR06633 (EC 1.1.1.1, 1.1.1.105), encoded by HSD17B6 or RDH5 or ADHFE1 or SDR16C5 or ADH6 or ADH1A or ADH7 or ADH1B or ADH5 or ADH4 or ADH1C. KEGG R02124; MetaNetX MNXR103439.
- H2O + retinyl-ester -> H+ + retinol + fatty acid pool in the cytosol. MAR06636 (EC 3.1.1.1, 3.1.1.3), encoded by PNPLA4 or LIPE or PNPLA3 or LIPG or AADAC or DAGLA or RBP4 or CES5A or DAGLB or LIPC or CEL or CES3 or CES2 or PNLIP or PNPLA2 or LIPF or PNLIPRP1 or CES1 or PNLIPRP3 or PNLIPRP2. Closed in the default model.
- NADP+ + retinol -> H+ + NADPH + retinal in the cytosol. MAR06630 (EC 1.1.1.300), encoded by RDH11 or DHRS9 or RDH8 or RDH10 or RDH12 or DHRS3. KEGG R08379; MetaNetX MNXR103440. Closed in the default model.
- H2O + NAD+ + retinal -> 2 H+ + NADH + retinoate in the cytosol. MAR06646 (EC 1.2.1.36), encoded by ALDH1A2 or ALDH1A1. Rhea 16178, 16177; KEGG R02123; MetaNetX MNXR103412. Closed in the default model.
- H+ + NADPH + O2 + retinoate -> 18-hydroxy-all-trans-retinoate + H2O + NADP+ in the cytosol. MAR06657 (EC 1.14.14.1), encoded by CYP3A43 or CYP2D6 or CYP3A5 or CYP2C18 or CYP2E1 or CYP2J2 or CYP19A1 or CYP1B1 or CYP2C9 or CYP2C8 or CYP1A1 or CYP1A2 or CYP4B1 or CYP2U1 or CYP3A4 or CYP3A7 or CYP2C19 or CYP2S1 or CYP4F11 or CYP4Z1 or CYP4F12 or CYP4X1 or CYP4F8 or CYP2B6 or CYP2F1 or CYP2A13 or CYP2A7 or CYP2A6. PMID 12091498, 10823918. KEGG R08390; MetaNetX MNXR103585.
- 13-cis-retinoate <-> retinoate in the cytosol. MAR06661, encoded by GSTM1. PMID 9647871.
- H+ + NADPH + O2 + retinoate -> 4-hydroxy-all-trans-retinoate + H2O + NADP+ in the cytosol. MAR06700 (EC 1.14.-.-), encoded by CYP26A1. KEGG R08392.
- 4-hydroxy-all-trans-retinoate + H+ + NADPH + O2 -> 4-oxo-all-trans-retinoate + 2 H2O + NADP+ in the cytosol. MAR06702 (EC 1.14.-.-), encoded by CYP26B1.
- 2 H+ + NADPH + retinoate -> H2O + NADP+ + retinal in the cytosol. MAR08698, no gene assigned. MetaNetX MNXR103413. Closed in the default model.
- H+ + NADPH + O2 + retinal -> 4-OH-retinal + H2O + NADP+ in the cytosol. MAR06648 (EC 1.14.14.1), encoded by CYP1A2. PMID 9647871. MetaNetX MNXR103569.
- retinal -> 11-cis-retinal in the cytosol. MAR06651, encoded by RBP2 or RBP1. KEGG R02126; MetaNetX MNXR103422. Closed in the default model.
- 11-cis-retinal + H+ + NADH -> 11-cis-retinol + NAD+ in the cytosol. MAR06638 (EC 1.1.1.105), encoded by HSD17B6 or RDH5 or RDH16 or RLBP1 or DHRS4 or SDR16C5 or DHRS4L2 or RBP3. Rhea 42063, 42060; KEGG R03048; MetaNetX MNXR107910. Closed in the default model.
- 11-cis-retinol <-> retinol in the cytosol. MAR08711, no gene assigned. KEGG R02369; MetaNetX MNXR104002.
- NAD+ + retinol -> H+ + NADH + retinal in the cytosol. MAR06631 (EC 1.1.1.1, 1.1.1.105), encoded by HSD17B6 or RDH5 or ADHFE1 or SDR16C5 or ADH6 or ADH1A or ADH7 or ADH1B or ADH5 or ADH4 or ADH1C. KEGG R02124; MetaNetX MNXR103439. Closed in the default model.
- APE + H+ + H2O <-> PE-LD pool + retinal in the cytosol. MAR06690, no gene assigned.
- A2PE-H2 + H2O <-> APE + H+ + retinal in the cytosol. MAR06691, no gene assigned.
- 9-cis-retinal <-> retinal in the cytosol. MAR08702, no gene assigned. MetaNetX MNXR103423.
- NADPH + O2 + retinol -> 4-oxoretinol + H+ + H2O + NADP+ in the cytosol. MAR06634 (EC 1.14.-.-), encoded by CYP26A1.
- H+ + NADPH + O2 + retinol -> 4-hydroxyvitamin A1 + H2O + NADP+ in the cytosol. MAR06641 (EC 1.14.-.-), encoded by CYP26B1. PMID 9581846. MetaNetX MNXR103582.
- retinol -> 9-cis-retinol in the cytosol. MAR06643, encoded by RBP2 or RBP1.
- retinol -> 13-cis-retinol in the cytosol. MAR06645, encoded by RBP2 or RBP1.
- 13-cis-retinal + H+ + NADH <-> 13-cis-retinol + NAD+ in the cytosol. MAR08710 (EC 1.1.1.315), encoded by RDH5. Rhea 42059, 42056; MetaNetX MNXR103443.
- 11-cis-retinal + H+ + NADPH -> 11-cis-retinol + NADP+ in the cytosol. MAR08709 (EC 1.1.1.105), encoded by HSD17B6 or RDH5 or RDH16 or RLBP1 or DHRS4 or SDR16C5 or DHRS4L2 or RBP3. Rhea 54915, 54912; KEGG R08380; MetaNetX MNXR96890. Closed in the default model.
- H+ + NADPH + O2 + retinoate -> 4-hydroxyretinoic acid + H2O + NADP+ in the cytosol. MAR08700, encoded by CYP2J2 or CYP2C9 or CYP2C8. KEGG R08392; MetaNetX MNXR103421. Closed in the default model.
- H2O + retinyl-ester -> 11-cis-retinol + H+ + fatty acid pool in the cytosol. MAR06637 (EC 3.1.1.64), encoded by RPE65. KEGG R08388; MetaNetX MNXR111933. Closed in the default model.
- H+ + NADPH + O2 + retinol -> 4-hydroxyvitamin A1 + H2O + NADP+ in the endoplasmic reticulum. MAR06642 (EC 1.14.-.-), encoded by CYP26B1. PMID 9581846. MetaNetX MNXR103582.
- 9-cis-retinal + H+ + NADH -> 9-cis-retinol + NAD+ in the cytosol. MAR06644 (EC 1.1.1.105), encoded by HSD17B6 or RDH5 or RDH16 or RLBP1 or DHRS4 or SDR16C5 or DHRS4L2 or RBP3. Rhea 42055, 42052; KEGG R08382. Closed in the default model.
- 9-cis-retinal + H+ + NADPH + O2 -> 4-OH-9-cis-retinal + H2O + NADP+ in the cytosol. MAR06653 (EC 1.14.14.1), encoded by CYP1A2. PMID 9647871. MetaNetX MNXR103567.
- 4-OH-9-cis-retinal + H+ + NADPH + O2 -> 4-oxo-9-cis-retinal + 2 H2O + NADP+ in the cytosol. MAR06655 (EC 1.14.14.1), encoded by CYP1A2.
- 9-cis-retinoate -> retinoate in the cytosol. MAR06659, no gene assigned. PMID 9647871. MetaNetX MNXR103714. Closed in the default model.
- 9-cis-retinoate + NADPH + O2 -> 4-oxo-9-cis-retinoate + H+ + H2O + NADP+ in the cytosol. MAR06664 (EC 1.14.-.-), encoded by CYP26B1. PMID 12091498, 10823918. MetaNetX MNXR103583.
- 4-oxo-9-cis-retinoate + UDP-glucuronate <-> 4-oxo-9-cis-retinoyl-beta-glucuronide + UDP in the cytosol. MAR06668 (EC 2.4.1.17), encoded by UGT2B10 or UGT2A3 or UGT2B28 or UGT3A1 or UGT2B4 or UGT1A6 or UGT3A2 or UGT2B7 or UGT2A1 or UGT2B15 or UGT2B17 or UGT2B11 or UGT1A5 or UGT1A9 or UGT1A1 or UGT1A8 or UGT1A10 or UGT1A3 or UGT1A7 or UGT1A4. PMID 8295481.
- 13-cis-retinal -> retinal in the cytosol. MAR06672, no gene assigned. PMID 9647871. MetaNetX MNXR103713. Closed in the default model.
- 13-cis-retinal + H2O + NAD+ -> 2 H+ + NADH + retinoate in the endoplasmic reticulum. MAR06674 (EC 1.2.1.36), encoded by ALDH1A2 or ALDH1A1. PMID 10559215. MetaNetX MNXR103783. Closed in the default model.
- 13-cis-retinal + H2O + NAD+ -> 13-cis-retinoate + 2 H+ + NADH in the cytosol. MAR06675 (EC 1.2.1.36), encoded by ALDH1A2 or ALDH1A1. PMID 10559215, 11007799. MetaNetX MNXR103414. Closed in the default model.
- 13-cis-retinoate + UDP-glucuronate -> 13-cis-retinoyl-glucuronide + UDP in the cytosol. MAR06679 (EC 2.4.1.17), encoded by UGT2B10 or UGT2A3 or UGT2B28 or UGT3A1 or UGT2B4 or UGT1A6 or UGT3A2 or UGT2B7 or UGT2A1 or UGT2B15 or UGT2B17 or UGT2B11 or UGT1A5 or UGT1A9 or UGT1A1 or UGT1A8 or UGT1A10 or UGT1A3 or UGT1A7 or UGT1A4. PMID 10702251.
- 13-cis-retinoate + H+ + NADPH + O2 -> 5,8-epoxy-13-cis-retinoate + H2O + NADP+ in the cytosol. MAR06687 (EC 1.14.-.-), encoded by CYP26B1. PMID 11221542. MetaNetX MNXR103639.
- 13-cis-retinal + H2O + NADP+ <-> 13-cis-retinoate + 2 H+ + NADPH in the cytosol. MAR08699, no gene assigned. MetaNetX MNXR103415.
- 13-cis-retinal + H2O + NAD+ -> 13-cis-retinoate + 2 H+ + NADH in the endoplasmic reticulum. MAR06676 (EC 1.2.1.36), encoded by ALDH1A2 or ALDH1A1. PMID 10559215, 11007799. MetaNetX MNXR103414. Closed in the default model.
- 13-cis-retinoate -> retinoate in the endoplasmic reticulum. MAR06662, no gene assigned. PMID 9647871. MetaNetX MNXR103424. Closed in the default model.
- 13-cis-retinoate + UDP-glucuronate -> 13-cis-retinoyl-beta-D-glucuronide + UDP in the endoplasmic reticulum. MAR06680 (EC 2.4.1.17), encoded by UGT2B10 or UGT2A3 or UGT2B28 or UGT3A1 or UGT2B4 or UGT1A6 or UGT3A2 or UGT2B7 or UGT2A1 or UGT2B15 or UGT2B17 or UGT2B11 or UGT1A5 or UGT1A9 or UGT1A1 or UGT1A8 or UGT1A10 or UGT1A3 or UGT1A7 or UGT1A4. PMID 10702251.
- 13-cis-retinoate + H+ + NADPH + O2 -> 4-oxo-13-cis-retinoate + H2O + NADP+ in the endoplasmic reticulum. MAR06682 (EC 1.14.-.-), encoded by CYP26B1. PMID 12091498, 10823918. MetaNetX MNXR103584.
- 13-cis-retinoate + UDP-glucuronate -> 13-cis-retinoyl-glucuronide + UDP in the endoplasmic reticulum. MAR08717 (EC 2.4.1.17), encoded by UGT1A1 or UGT1A8 or UGT1A10. MetaNetX MNXR105101. Closed in the default model.
- 13-cis-retinal + H+ + NADPH + O2 -> 4-OH-13-cis-retinal + H2O + NADP+ in the cytosol. MAR06677 (EC 1.14.-.-), encoded by CYP26A1. PMID 9647871. MetaNetX MNXR103566.
- 13-cis-retinal + H+ + NADPH + O2 -> 4-OH-13-cis-retinal + H2O + NADP+ in the endoplasmic reticulum. MAR06678 (EC 1.14.-.-), encoded by CYP26A1. PMID 9647871. MetaNetX MNXR103566.
- A2PE-H2 + FAD <-> A2PE + FADH2 in the cytosol. MAR06692, no gene assigned.
- A2PE + H2O <-> H+ + N-retinylidene-N-retinylethanolamine + phosphatidate-LD-PE pool in the cytosol. MAR06693, no gene assigned.
- beta-carotene + O2 -> 2 retinal in the cytosol. MAR08697 (EC 3.1.6.14), encoded by BCO1. KEGG R00032; MetaNetX MNXR96222.

Genes: RDH11, DHRS9, RDH8, RDH10, RDH12, DHRS3, HSD17B6, RDH5, ADHFE1, SDR16C5, ADH6, ADH1A, ADH7, ADH1B, ADH5, ADH4, ADH1C, CYP26A1, PNPLA4, LIPE, PNPLA3, LIPG, AADAC, DAGLA, RBP4, CES5A, DAGLB, LIPC, CEL, CES3, CES2, PNLIP, PNPLA2, LIPF, PNLIPRP1, CES1, PNLIPRP3, PNLIPRP2, RPE65, RDH16, RLBP1, DHRS4, DHRS4L2, RBP3, CYP26B1, RBP2, RBP1, ALDH1A2, ALDH1A1, CYP1A2, CYP3A43, CYP2D6, CYP3A5, CYP2C18, CYP2E1, CYP2J2, CYP19A1, CYP1B1, CYP2C9, CYP2C8, CYP1A1, CYP4B1, CYP2U1, CYP3A4, CYP3A7, CYP2C19, CYP2S1, CYP4F11, CYP4Z1, CYP4F12, CYP4X1, CYP4F8, CYP2B6, CYP2F1, CYP2A13, CYP2A7, CYP2A6, GSTM1, UGT2B10, UGT2A3, UGT2B28, UGT3A1, UGT2B4, UGT1A6, UGT3A2, UGT2B7, UGT2A1, UGT2B15, UGT2B17, UGT2B11, UGT1A5, UGT1A9, UGT1A1, UGT1A8, UGT1A10, UGT1A3, UGT1A7, UGT1A4, BCO1